Isoquinoline alkaloid biosynthesis in Methanosarcina mazei (strain ATCC BAA-159 / DSM 3647 / Goe1 / Go1 / JCM 11833 / OCM 88)
Subsystem of Path2Models BMID000000140453, a genome-scale metabolic model of Methanosarcina mazei (strain ATCC BAA-159 / DSM 3647 / Goe1 / Go1 / JCM 11833 / OCM 88). It holds 4 reactions and 7 genes.
The model assigns no subsystems; reactions are grouped by the KEGG pathway of their KEGG reaction, so a group may be only a fragment of its pathway. Arrows are two-way because the pipeline did not curate directions.

1. 3,4-Dihydroxy-L-phenylalanine carboxy-lyase (MNXR159_i), EC 4.1.1.25, 4.1.1.28
   H(+) + L-dopa zwitterion <-> CO(2) + dopamine  (intracellular)
   Genes: mfnA

2. L-tyrosine carboxy-lyase (tyramine-forming) (MNXR5171_i), EC 4.1.1.25, 4.1.1.28
   H(+) + L-tyrosine zwitterion <-> CO(2) + tyramine  (intracellular)
   Genes: mfnA or MetaCyc_GCK2_1354_MONOMER

3. L-tyrosine:2-oxoglutarate aminotransferase (MNXR32524_i), EC 2.6.1.1, 2.6.1.5, 2.6.1.57, 2.6.1.9
   2-oxoglutarate + L-tyrosine zwitterion <-> 3-(4-hydroxyphenyl)pyruvate + L-glutamate  (intracellular)
   Genes: MM_RS01335 or MM_RS09350 or MM_RS12280 or hisC or cobD

4. L-Tyrosine:oxygen oxidoreductase (deaminating) (MNXR14134_i), EC 1.4.3.2
   H(+) + H2O + dioxygen + L-tyrosine zwitterion <-> H(+) + NH4(+) + 3-(4-hydroxyphenyl)pyruvate + hydrogen peroxide  (intracellular)
   Genes: MM_RS01335 or hisC or MM_RS09350 or cobD or MM_RS12280